Lysine metabolism in an organism or community that the file does not name
Subsystem of SRR9275333.asm1 (Gibbons-Lab/2021_microbiome_course_data), a genome-scale metabolic model of an organism or community that the file does not name. It holds 5 reactions and 4 genes.
The model file names no subsystems; reactions are grouped by the subsystem or pathway that their identifiers have in BiGG, VMH, KEGG or MetaCyc, so a group may be only a fragment of its pathway.

1. L-aminoadipate-semialdehyde dehydrogenase (NADH), EC 1.2.1.31
   L 2 Aminoadipate 6 semialdehyde + H2O + NAD+ → L 2 Aminoadipate + 2 H+ + NADH  (cytosol)

2. 2 aminoadipate transaminase, EC 2.6.1.39
   2 Oxoadipate + L-Glutamate ⇌ L 2 Aminoadipate + 2-Oxoglutarate  (cytosol)
   Genes: k141_44_77 or k141_60_185 or k141_87_16

3. Glutaryl-CoA synthetase, EC 6.2.1.6
   ATP + CoA + Glutarate → ADP + Glutaryl-CoA mitochondria + Phosphate  (cytosol)
   Genes: k141_44_96

4. Glutaryl CoAdihydrolipoamide S succinyltransferase, EC 2.3.1.61
   S-Glutaryldihydrolipoamide + CoA ⇌ Dihydrolipoamide + Glutaryl-CoA mitochondria  (cytosol)

5. Glutaryl-CoA dehydrogenase (citosol), EC 1.3.8.6, 1.3.99.7
   FAD + Glutaryl-CoA mitochondria + H+ → Crotonoyl-CoA + CO2 + FADH2  (cytosol)